A KEGG organism pathway
Organism: Roseburia sp. 831b (Prokaryotes > Bacteria > Clostridia > Roseburia)
Derived from the reference map by orthology, which does not show that the pathway is active here.
Only part of this genome's gene assignments is listed here.

## Reactions
  3-(Imidazol-4-yl)-2-oxopropyl phosphate <=> L-Histidinol phosphate. L-Histidinol phosphate + 2-Oxoglutarate <=> 3-(Imidazol-4-yl)-2-oxopropyl phosphate + L-Glutamate (R03243, EC 2.6.1.9). Catalysed by histidinol-phosphate aminotransferase: hisC (BIV16_08770).
  L-Glutamate <=> L-Glutamyl-tRNA(Glu). tRNA(Glu) + L-Glutamate + ATP <=> L-Glutamyl-tRNA(Glu) + Diphosphate + AMP (R05578, EC 6.1.1.17). Catalysed by glutamyl-tRNA synthetase: gltX (BIV16_04725).
  5-Amino-6-(1-D-ribitylamino)uracil + L-3,4-Dihydroxybutan-2-one 4-phosphate <=> 6,7-Dimethyl-8-(D-ribityl)lumazine. 5-Amino-6-(1-D-ribitylamino)uracil + L-3,4-Dihydroxybutan-2-one 4-phosphate <=> 6,7-Dimethyl-8-(D-ribityl)lumazine + 2 H2O + Orthophosphate (R04457, EC 2.5.1.78). Catalysed by 6,7-dimethyl-8-ribityllumazine synthase: ribE (BIV16_02300).
  6,7-Dimethyl-8-(D-ribityl)lumazine <=> Riboflavin. 2 6,7-Dimethyl-8-(D-ribityl)lumazine <=> Riboflavin + 5-Amino-6-(1-D-ribitylamino)uracil (R00066, EC 2.5.1.9). Catalysed by riboflavin synthase: ribE (BIV16_02290).
  Anthraniloyl-CoA <=> 2-Methylquinolin-4-ol. Anthraniloyl-CoA + 2 Malonyl-CoA <=> 2-Methylquinolin-4-ol + 3 CO2 + 3 CoA (R12049, EC 2.3.1.-). Catalysed by acyl carrier protein: acpP (BIV16_03415).
  L-Methionine <=> S-Adenosyl-L-methionine. Orthophosphate + Diphosphate + S-Adenosyl-L-methionine <=> ATP + L-Methionine + H2O (R00177, EC 2.5.1.6). Catalysed by S-adenosylmethionine synthetase: metK (BIV16_11280).
  2-Dehydro-3-deoxy-D-arabino-heptonate 7-phosphate <=> 3-Dehydroquinate. 2-Dehydro-3-deoxy-D-arabino-heptonate 7-phosphate <=> 3-Dehydroquinate + Orthophosphate (R03083, EC 4.2.3.4). Catalysed by 3-dehydroquinate synthase: aroB (BIV16_05395).
  Phenylpyruvate <=> L-Phenylalanine. L-Phenylalanine + 2-Oxoglutarate <=> Phenylpyruvate + L-Glutamate (R00694, EC 2.6.1.9). Catalysed by histidinol-phosphate aminotransferase: hisC.
  L-Tyrosine <=> 3-(4-Hydroxyphenyl)pyruvate. L-Tyrosine + 2-Oxoglutarate <=> 3-(4-Hydroxyphenyl)pyruvate + L-Glutamate (R00734, EC 2.6.1.9). Catalysed by histidinol-phosphate aminotransferase: hisC.
  L-Serine <=> Pyruvate. L-Serine <=> Pyruvate + Ammonia (R00220, EC 4.3.1.19). Catalysed by threonine dehydratase: ilvA (BIV16_03435).
  O-Phospho-L-serine <=> 3-Phosphonooxypyruvate. O-Phospho-L-serine + 2-Oxoglutarate <=> 3-Phosphonooxypyruvate + L-Glutamate (R04173, EC 2.6.1.52). Catalysed by phosphoserine aminotransferase: serC (BIV16_03975).
  L-Threonine <=> 2-Oxobutanoate. L-Threonine <=> 2-Oxobutanoate + Ammonia (R00996, EC 4.3.1.19). Catalysed by threonine dehydratase: ilvA.
  Xanthosine 5'-phosphate <=> Xanthine. Xanthosine 5'-phosphate + Diphosphate <=> Xanthine + 5-Phospho-alpha-D-ribose 1-diphosphate (R02142, EC 2.4.2.8). Catalysed by hypoxanthine phosphoribosyltransferase: hpt (BIV16_11180).

## Other genes on the map
  ppdK (BIV16_04035): pyruvate, orthophosphate dikinase [K01006; EC 2.7.9.1]

The pathway described above: Biosynthesis of secondary metabolites - Roseburia sp. 831b
KEGG pathway rose01110
Class: Pathway map
